One subsystem of 2702.173 (emmamglass/ProbioticsAndWomensHealth), a genome-scale metabolic model of Gardnerella vaginalis: 13 reactions and 13 genes.
The model file names no subsystems; reactions are grouped by the subsystem or pathway that their identifiers have in BiGG, VMH, KEGG or MetaCyc, so a group may be only a fragment of its pathway.
The model names genes by KEGG entries, such as gva:HMPREF0424_0680. These are probably homologs, not this organism's own genes.

1. Rxnbwi-19.X, EC 2.7.1.23
   ATP + NAD <=> NADP + ADP + H+  (cytosol)
   Genes: gva:HMPREF0424_0680

2. NAD diphosphatase, EC 3.6.1.22, 3.6.1.9
   H2O + NAD => AMP + 2 H+ + Nicotinamide ribonucleotide  (cytosol)
   Genes: poc:NCTC13071_01717

3. Atp:Nicotinamide-Nucleotide Adenylyltransferase, Nucleus, EC 2.7.7.1, 2.7.7.18
   Nicotinamide ribonucleotide + ATP <=> NAD + PPi  (cytosol)
   Genes: mul:MUL_3692 or gva:HMPREF0424_1016

4. Nicotinamide ribonucleotide phosphohydrolase, EC 3.1.3.5
   H2O + Nicotinamide ribonucleotide <=> Phosphate + N-Ribosylnicotinamide  (cytosol)
   Genes: bana:BARAN1_0251

5. N-ribosylnicotinamide ribohydrolase, EC 3.2.2.-, 3.2.2.1
   N-Ribosylnicotinamide + H2O => Nicotinamide + beta-D-Ribofuranose + H+  (cytosol)
   Genes: gva:HMPREF0424_0319 or gva:HMPREF0424_0577

6. Nicotinamidase, EC 3.5.1.19, 3.5.1.4
   H2O + Nicotinamide <=> Niacin + NH3  (cytosol)
   Genes: tch:CHITON_0757 or tep:TepRe1_1603

7. Nicotinate Phosphoribosyltransferase, EC 2.4.2.11
   PPi + Nicotinate ribonucleotide <=> PRPP + Niacin  (cytosol)
   Genes: gva:HMPREF0424_0330 or aaxa:NCTC10138_01451

8. Nicotinamide D-Ribonucleotide Phosphoribohydrolase, EC 3.2.2.14
   H2O + Nicotinamide ribonucleotide <=> H+ + Nicotinamide + alpha-D-Ribose 5-phosphate  (cytosol)

9. Nicotinamide-D-ribonucleotide amidohydrolase, EC 3.5.1.42
   H2O + Nicotinamide ribonucleotide <=> NH3 + Nicotinate ribonucleotide  (cytosol)
   Genes: gva:HMPREF0424_1022

10. Atp:Nicotinamide-Nucleotide Adenylyltransferase, Nucleus, EC 2.7.7.1, 2.7.7.18
   Nicotinate ribonucleotide + ATP => Deamido-NAD + PPi  (cytosol)
   Genes: mul:MUL_3692 or gva:HMPREF0424_1016

11. Nad(+) Synthase (Glutamine-Hydrolysing), EC 6.3.5.1
   H2O + ATP + L-Glutamine + Deamido-NAD => NAD + PPi + AMP + L-Glutamate + 2 H+  (cytosol)
   Genes: gva:HMPREF0424_0887

12. Deamino-NAD+ nucleotidohydrolase, EC 3.6.1.22, 3.6.1.9
   H2O + Deamido-NAD <=> AMP + 2 H+ + Nicotinate ribonucleotide  (cytosol)
   Genes: poc:NCTC13071_01717

13. Nicotinate D-ribonucleotide phosphohydrolase, EC 3.1.3.5
   H2O + Nicotinate ribonucleotide => Nicotinate D-ribonucleoside + Phosphate  (cytosol)
   Genes: bana:BARAN1_0251

Genes: mul:MUL_3692, gva:HMPREF0424_1016, gva:HMPREF0424_0319, gva:HMPREF0424_0577, gva:HMPREF0424_0680, gva:HMPREF0424_0887, tch:CHITON_0757, tep:TepRe1_1603, gva:HMPREF0424_0330, aaxa:NCTC10138_01451, bana:BARAN1_0251, poc:NCTC13071_01717, gva:HMPREF0424_1022

Subsystem: Nicotinate and nicotinamide metabolism